One subsystem of 676.375 (emmamglass/ProbioticsAndWomensHealth), a genome-scale metabolic model of Vibrio fluvialis: 12 reactions and 27 genes.
The model file names no subsystems; reactions are grouped by the subsystem or pathway that their identifiers have in BiGG, VMH, KEGG or MetaCyc, so a group may be only a fragment of its pathway.
Gene identifiers with a prefix, such as dey:HYN24_11995, appear to be sequence matches in KEGG and can belong to other species.

1. Hydroxypyruvate Aldose-Ketose-Isomerase, EC 5.3.1.22
   Hydroxypyruvate ⇌ Tartronate semialdehyde  (cytosol)
   Genes: dey:HYN24_11995

2. Phosphoglycolate Phosphatase, Glyoxysomal, EC 3.1.3.18
   2-Phosphoglycolate + H2O → Phosphate + Glycolate  (cytosol)
   Genes: vfl:AL536_21860 or bme:BMEII0327 or bcir:C2I06_13205

3. Glyoxylate Reductase (Nadp+), EC 1.1.1.26, 1.1.1.79
   NADP + Glycolate ⇌ Glyoxalate + NADPH + H+  (cytosol)
   Genes: vfl:AL536_05895 or mur:EQY75_06365

4. 2-Keto-4-Hydroxyglutaric Aldolase, EC 4.1.3.16, 4.1.3.42
   4-Hydroxy-2-oxoglutarate ⇌ Pyruvate + Glyoxalate  (cytosol)
   Genes: vfl:AL536_02175 or vfl:AL536_01025 or vfl:AL536_21390

5. ICL, EC 4.1.3.1
   D-threo-Isocitric acid ⇌ Succinate + Glyoxalate  (cytosol)
   Genes: vfl:AL536_17210

6. Glycolate dehydrogenase (NAD), EC 1.1.1.26, 1.1.1.29, 1.1.99.14
   NAD + Glycolate ⇌ NADH + Glyoxalate + H+  (cytosol)
   Genes: vfl:AL536_07715

7. (S)-2-Hydroxy-Acid Oxidase, EC 1.1.3.15
   O2 + Glycolate → H2O2 + Glyoxalate  (cytosol)
   Genes: deu:DBW_3379 or ftc:DA46_2022

8. (R)-3-Hydroxybutanoyl-CoA:NADP+ oxidoreductase, EC 1.1.1.36
   (R)-3-Hydroxybutanoyl-CoA + NADP ⇌ NADPH + H+ + Acetoacetyl-CoA  (cytosol)
   Genes: vfl:AL536_02945

9. Formyltetrahydrofolate Hydrolase, EC 3.5.1.10
   H2O + 10-Formyltetrahydrofolate ⇌ Formate + H+ + Tetrahydrofolate  (cytosol)
   Genes: vfl:AL536_15765

10. Nad+ Oxidoreductase, EC 1.17.1.9, 1.2.1.2
   NAD + Formate → NADH + CO2  (cytosol)
   Genes: vfl:AL536_13390 or vfu:vfu_A01885 or atu:Atu1548 or tbh:Tbon_13510 or vfl:AL536_13400 or vfl:AL536_07325

11. Aminomethyltransferase, EC 1.4.4.2, 1.8.1.4, 2.1.2.10
   NAD + Glycine + Tetrahydrofolate ⇌ NADH + CO2 + NH3 + 5-10-Methylenetetrahydrofolate  (cytosol)
   Genes: vfl:AL536_01840 or vfl:AL536_01860 or vfl:AL536_08215 or mym:A176_000558 or vfl:AL536_01845

12. (2S)-ethylmalonyl-CoA epimerase, EC 5.1.99.1
   Ethylmalonyl-CoA ⇌ (2R)-ethylmalonyl-CoA  (cytosol)
   Genes: spoa:EQM13_14820

Genes: vfl:AL536_13390, vfu:vfu_A01885, atu:Atu1548, tbh:Tbon_13510, vfl:AL536_13400, vfl:AL536_07325, dey:HYN24_11995, vfl:AL536_05895, mur:EQY75_06365, deu:DBW_3379, ftc:DA46_2022, vfl:AL536_01840, vfl:AL536_01860, vfl:AL536_08215, mym:A176_000558, vfl:AL536_01845, vfl:AL536_21860, bme:BMEII0327, bcir:C2I06_13205, vfl:AL536_02945, vfl:AL536_02175, vfl:AL536_01025, vfl:AL536_21390, vfl:AL536_15765, spoa:EQM13_14820, vfl:AL536_17210, vfl:AL536_07715

Subsystem: Glyoxylate and dicarboxylate metabolism